Glyoxylate and dicarboxylate metabolism in Corynebacterium ureicelerivorans
Subsystem of Corynebacterium_ureicelerivorans (opencobra/cobratoolbox), a genome-scale metabolic model of Corynebacterium ureicelerivorans. It holds 4 reactions and 6 genes.

- Formate + NAD+ -> CO2 + NADH in the cytosol. Formate Dehydrogenase (EC 1.2.1.2), encoded by g.244935.CDS.819.
- glyoxylate + H2O + NAD+ -> 2 H+ + NADH + oxalate(2-) in the cytosol. Glyoxylate Oxidase, encoded by g.244935.CDS.1600 or g.244935.CDS.156 or g.244935.CDS.1446.
- ATP + D-glycerate -> D-Glycerate 2-phosphate + ADP + H+ in the cytosol. Glycerate Kinase (EC 2.7.1.165, 2.7.1.31), encoded by g.244935.CDS.1070.
- 2-phosphonatoglycolate(3-) + H2O -> glycolate + phosphate in the cytosol. Phosphoglycolate Phosphatase (EC 3.1.3.18), encoded by g.244935.CDS.1762.